One subsystem of Saccharomyces_cerevisiae_(baker's_yeast)_SEED_model (yw595/SEED), a genome-scale metabolic model of Saccharomyces cerevisiae: 24 reactions and 16 genes.
The model file names no subsystems; reactions are grouped by the subsystem or pathway that their identifiers have in BiGG, VMH, KEGG or MetaCyc, so a group may be only a fragment of its pathway.

1. Aminoacetone:oxygen oxidoreductase(deaminating)(flavin-containing), EC 1.4.3.4
   H2O + O2 + Aminoacetone → NH3 + H2O2 + 2-Oxopropanal  (cytosol)
   Genes: unknown gene

2. ATP:L-aspartate 4-phosphotransferase, EC 2.7.2.4
   ATP + L-Aspartate + H+ ⇌ ADP + 4-Phospho-L-aspartate  (cytosol)
   Genes: HOM3 [YER052C]

3. L-Aspartate-4-semialdehyde:NADP+ oxidoreductase (phosphorylating), EC 1.2.1.11
   NADPH + 4-Phospho-L-aspartate → NADP + Phosphate + L-Aspartate4-semialdehyde  (cytosol)
   Genes: HOM2 [YDR158W]

4. L-Homoserine:NAD+ oxidoreductase, EC 1.1.1.3
   NAD + L-Homoserine ⇌ NADH + H+ + L-Aspartate4-semialdehyde  (cytosol)
   Genes: HOM6 [YJR139C]

5. L-Homoserine:NADP+ oxidoreductase, EC 1.1.1.3
   NADP + L-Homoserine ⇌ NADPH + H+ + L-Aspartate4-semialdehyde  (cytosol)
   Genes: HOM6 [YJR139C]

6. L-Cystathionine Lysteine-lyase (deaminating), EC 4.4.1.1
   H2O + Cystathionine → NH3 + L-Cysteine + 2-Oxobutyrate  (cytosol)
   Genes: CYS3 [YAL012W]

7. ATP:L-homoserine O-phosphotransferase, EC 2.7.1.39
   ATP + L-Homoserine ⇌ ADP + O-Phospho-L-homoserine  (cytosol)
   Genes: THR1 [YHR025W]

8. O-Phospho-L-homoserine phospho-lyase (adding water), EC 4.2.99.2
   H2O + O-Phospho-L-homoserine → Phosphate + H+ + L-Threonine  (cytosol)
   Genes: THR4 [YCR053W]

9. L-Threonine acetaldehyde-lyase, EC 4.1.2.5
   L-Threonine ⇌ Glycine + Acetaldehyde  (cytosol)
   Genes: GLY1 [YEL046C]

10. Succinyl-CoA:glycine C-succinyl-transferase(decarboxylating), EC 2.3.1.37
   Glycine + H+ + Succinyl-CoA → CoA + CO2 + 5-Aminolevulinate  (cytosol)
   Genes: HEM1 [YDR232W]

11. glycine:lipoylprotein oxidoreductase (decarboxylating and, EC 1.4.4.2
   Glycine + H+ + Lipoylprotein → CO2 + S-Aminomethyldihydrolipoylprotein  (cytosol)
   Genes: GCV2 [YMR189W]

12. S-aminomethyldihydrolipoylprotein:(6S)-tetrahydrofolate, EC 2.1.2.10
   Tetrahydrofolate + S-Aminomethyldihydrolipoylprotein → NH3 + 5-10-Methylenetetrahydrofolate + Dihydrolipolprotein  (cytosol)
   Genes: GCV2 [YMR189W]

13. 5,10-Methylenetetrahydrofolate:glycine hydroxymethyltransferase, EC 2.1.2.1
   H2O + Glycine + 5-10-Methylenetetrahydrofolate ⇌ L-Serine + Tetrahydrofolate  (cytosol)
   Genes: SHM2 [YLR058C]

14. 5,10-Methylenetetrahydrofolate:glycine hydroxymethyltransferase, EC 2.1.2.1
   H2O + Glycine + 5-10-Methylenetetrahydrofolate ⇌ L-Serine + Tetrahydrofolate  (cytosol)
   Genes: SHM2 [YLR058C]

15. L-serine ammonia-lyase, EC 4.3.1.15
   L-Serine → NH3 + Pyruvate  (cytosol)
   Genes: CHA1 [YCL064C]

16. L-Serine hydro-lyase (adding indoleglycerol-phosphate), EC 4.2.1.20
   L-Serine + Indoleglycerol phosphate ⇌ H2O + L-Tryptophan + Glyceraldehyde3-phosphate  (cytosol)
   Genes: TRP5 [YGL026C]

17. dihydrolipoylprotein:NAD+ oxidoreductase, EC 1.8.1.4
   NAD + Dihydrolipolprotein ⇌ NADH + H+ + Lipoylprotein  (cytosol)
   Genes: GCV2 [YMR189W]

18. Succinyl-CoA:glycine C-succinyl-transferase(decarboxylating), EC 2.3.1.37
   Acetyl-CoA + Glycine ⇌ CoA + L-2-Amino-acetoacetate  (cytosol)
   Genes: unknown gene

19. L-Allothreonine acetaldehyde-lyase, EC 4.1.2.5
   L-Allothreonine ⇌ Glycine + Acetaldehyde  (cytosol)
   Genes: GLY1 [YEL046C]

20. L-threonine ammonia-lyase, EC 4.3.1.19
   L-Threonine → NH3 + 2-Oxobutyrate  (cytosol)
   Genes: SRY1 [YKL218C]

21. L-threonine ammonia-lyase, EC 4.3.1.19
   L-Threonine → NH3 + 2-Oxobutyrate  (cytosol)
   Genes: SRY1 [YKL218C]

22. 3-Phospho-D-glycerate:NAD+ 2-oxidoreductase, EC 1.1.1.95
   NAD + 3-Phosphoglycerate ⇌ NADH + H+ + 3-Phosphonooxypyruvate  (cytosol)
   Genes: SER3 [YER081W]

23. 3-Phosphoserine:2-oxoglutarate aminotransferase, EC 2.6.1.52
   2-Oxoglutarate + phosphoserine ⇌ L-Glutamate + 3-Phosphonooxypyruvate  (cytosol)
   Genes: SER1 [YOR184W]

24. L-O-Phosphoserine phosphohydrolase, EC 3.1.3.3
   H2O + phosphoserine → Phosphate + L-Serine + H+  (cytosol)
   Genes: SER2 [YGR208W]

Genes: HEM1, HOM2, HOM3, CYS3, GCV2, SHM2, HOM6, THR1, SER3, SER1, SER2, CHA1, GLY1, SRY1, THR4, TRP5

Subsystem: Glycine, serine and threonine metabolism